One subsystem of SRR9220302.asm1 (Gibbons-Lab/2021_microbiome_course_data), a genome-scale metabolic model of an organism or community that the file does not name: 16 reactions and 15 genes.
The model file names no subsystems; reactions are grouped by the subsystem or pathway that their identifiers have in BiGG, VMH, KEGG or MetaCyc, so a group may be only a fragment of its pathway.

1. 4-(cytidine 5'-diphospho)-2-C-methyl-D-erythritol kinase
   4-(cytidine 5'-diphospho)-2-C-methyl-D-erythritol + ATP -> 2-phospho-4-(cytidine 5'-diphospho)-2-C-methyl-D-erythritol + ADP + H+  (cytosol)
   Genes: k141_80_17

2. Dephospho-CoA kinase
   ATP + Dephospho-CoA -> ADP + CoA + H+  (cytosol)
   Genes: k141_54_7

3. ATP:GTP 3'-diphosphotransferase, EC 2.7.6.5
   ATP + GTP -> AMP + Guanosine 3'-diphosphate 5'-triphosphate + H+  (cytosol)
   Genes: k141_11_20 or k141_7_5

4. Hydroxymethylpyrimidine kinase (ATP)
   4-Amino-5-hydroxymethyl-2-methylpyrimidine + ATP -> 4-Amino-2-methyl-5-phosphomethylpyrimidine + ADP + H+  (cytosol)
   Genes: k141_42_18

5. Lipoate-ATP adenylate transferase
   ATP + H+ + Lipoate -> Lipoyl-AMP + Diphosphate  (cytosol)
   Genes: k141_73_49

6. NAD kinase
   ATP + NAD+ -> ADP + NADP+ + H+  (cytosol)
   Genes: k141_59_109

7. Pyridoxal kinase
   ATP + Pyridoxal -> ADP + Pyridoxal 5'-phosphate + H+  (cytosol)
   Genes: k141_42_18

8. Riboflavin kinase
   ATP + Riboflavin C17H20N4O6 -> ADP + FMN C17H19N4O9P + H+  (cytosol)
   Genes: k141_36_57

9. FMN adenylyltransferase
   ATP + FMN C17H19N4O9P + H+ -> FAD + Diphosphate  (cytosol)
   Genes: k141_36_57

10. Staphyloferrin A Mediated Iron Acquisition
   Fe2+ + Staphyloferrin A <-> Iron bound extracellular staphyloferrin A  (extracellular space)
   Genes: k141_54_3

11. Staphyloferrin B Mediated Iron Acquisition
   Fe2+ + Staphyloferrin B <-> Iron bound extracellular staphyloferrin B  (extracellular space)
   Genes: k141_54_3

12. Hydrogen peroxide reductase (thioredoxin), EC 1.11.1.15, 1.11.1.16
   Hydrogen peroxide + Reduced thioredoxin -> 2 H2O + Oxidized thioredoxin  (cytosol)
   Genes: k141_51_10 or k141_69_1 or k141_73_57 or (k141_69_1 and k141_73_57)

13. Thiazole phosphate synthesis
   ATP + L-Cysteine + 1-deoxy-D-xylulose 5-phosphate + L-Tyrosine -> 4-Hydroxy-benzyl alcohol + 4-Methyl-5-(2-phosphoethyl)-thiazole + L-Alanine + AMP + CO2 + H2O + Diphosphate + H+  (cytosol)
   Genes: k141_39_96

14. Glycine-cleavage complex
   GcvH N6-(lipoyl)lysine + Glycine + H+ -> CO2 + S-Aminomethyldihydrolipoylprotein (gcvH)  (cytosol)
   Genes: k141_73_53

15. Glycine cleavage complex
   S-Aminomethyldihydrolipoylprotein (gcvH) + 5,6,7,8-Tetrahydrofolate -> Dihydrolipolprotein (gcvH) + 5,10-Methylenetetrahydrofolate + Ammonium  (cytosol)
   Genes: k141_73_53

16. Glycine-cleavage complex
   Dihydrolipolprotein (gcvH) + NAD+ <-> GcvH N6-(lipoyl)lysine + H+ + NADH  (cytosol)
   Genes: k141_59_77 and k141_73_53

Subsystem: Cofactor and Prosthetic Group Metabolism